allWorkspace (diCenzo-Lab/011_2023_Soybean_FBA): Reactions with no subsystem (part 6 of 10)
Organism: an organism or community that the file does not name
1365 reactions and 5133 genes.

677. Root R Mg tx (Root_Mg_tx)
   0.25 Root_ATP → 0.25 Root_ADP + Root_MG+2 + 0.25 Root_PROTON + 0.25 Root_Pi  (cytosol)

678. Root R NH4 tx (Root_NH4_tx)
   0.25 Root_ATP → 0.25 Root_ADP + Root_AMMONIUM + 0.25 Root_PROTON + 0.25 Root_Pi  (cytosol) Closed in the default model.

679. Root R PANTOTHENATE-KIN-RXN c (Root_MNXR103050_c)
   Root_ATP + Root_PANTOTHENATE → Root_4-P-PANTOTHENATE + Root_ADP + Root_PROTON  (cytosol)
   Genes: Root_GN7V-45423 or Root_GN7V-46648 or Root_GN7V-48213 or Root_GN7V-48430 or Root_GN7V-48786 or Root_GN7V-50285 or Root_GN7V-50961 or Root_GN7V-58808 or Root_GN7V-59196

680. Root R PNKIN-RXN c (Root_MNXR103362_c)
   Root_ATP + Root_PYRIDOXINE → Root_ADP + Root_PROTON + Root_PYRIDOXINE-5P  (cytosol)
   Genes: Root_GN7V-42051 or Root_GN7V-57000

681. Root R PNPOXI-RXN c (Root_MNXR102438_c)
   Root_OXYGEN-MOLECULE + Root_PYRIDOXINE-5P → Root_HYDROGEN-PEROXIDE + Root PYRIDOXAL PHOSPHATE  (cytosol)
   Genes: Root_GN7V-65459 or Root_GN7V-66152 or Root_GN7V-51722

682. Root R PRPPSYN-RXN c (Root_MNXR146142_c)
   Root_ATP + Root_RIBOSE-5P → Root_AMP + Root_PROTON + Root_PRPP  (cytosol)
   Genes: Root_GN7V-40519 or Root_GN7V-40545 or Root_GN7V-41199 or Root_GN7V-42011 or Root_GN7V-49448 or Root_GN7V-52088 or Root_GN7V-56598 or Root_GN7V-61153

683. Root R Pi tx (Root_Pi_tx)
   0.25 Root_ATP → 0.25 Root_ADP + 0.25 Root_PROTON + 1.25 Root_Pi  (cytosol)

684. Root R RXN-12002 c (Root_MNXR105118_c)
   Root_ATP + Root_UMP → Root_ADP + Root_UDP  (cytosol)
   Genes: Root_GN7V-57478 or Root_GN7V-53822 or Root_GN7V-64854 or Root_GN7V-65695 or Root_GN7V-40717 or Root_GN7V-45173 or Root_GN7V-46606 or Root_GN7V-51778 or Root_GN7V-54241 or Root_GN7V-54701 or Root_GN7V-57850 or Root_GN7V-61518

685. Root R RXN-1685 c (Root_RXN-1685_c)
   Root_ALPHA-GLUCOSE + Root_ATP → Root_ADP + Root_ALPHA-GLC-6-P + Root_PROTON  (cytosol)

686. Root R URIDINEKIN-RXN c (Root_MNXR105162_c)
   Root_ATP + Root_URIDINE → Root_ADP + Root_PROTON + Root_UMP  (cytosol)
   Genes: Root_GN7V-63635 or Root_GN7V-52699 or Root_GN7V-47017 or Root_GN7V-49186 or Root_GN7V-58870 or Root_GN7V-47528 or Root_GN7V-47502 or Root_GN7V-53561 or Root_GN7V-46864 or Root_GN7V-52110 or Root_GN7V-63915 or Root_GN7V-63396 or Root_GN7V-64050 or Root_GN7V-40850 or Root_GN7V-58923 or Root_GN7V-64660 or Root_GN7V-65041 or Root_GN7V-65555 or Root_GN7V-66031 or Root_GN7V-66545 or Root_GN7V-66851

687. Root R RXN-13408 c (Root_RXN-13408_c)
   Root_MAL + Root_NAD → Root_NADH + Root OXALACETIC ACID + Root_PROTON  (cytosol)
   Genes: Root_GN7V-43515 or Root_GN7V-64411

688. Root R 2.4.1.67-RXN c (Root_MNXR145125_c)
   Root_CPD-1099 + Root_CPD-458 → Root_CPD-170 + Root_MYO-INOSITOL  (cytosol)
   Genes: Root_GN7V-51278

689. Leave R KETOHEXOKINASE-RXN c (Leave_MNXR145339_c)
   Leave_ATP + Leave_BETA-D-FRUCTOSE → Leave_ADP + Leave_FRU1P + Leave_PROTON  (cytosol)
   Genes: Leave_GN7V-64739

690. Leave R RXN0-5186 c (Leave_MNXR123214_c)
   Leave_FRU1P + Leave_WATER → Leave_BETA-D-FRUCTOSE + Leave_Pi  (cytosol)
   Genes: Leave_GN7V-65526 or Leave_GN7V-66495 or Leave_GN7V-67124 or Leave_GN7V-67212

691. Leave R RXN-1685 c (Leave_RXN-1685_c)
   Leave_ALPHA-GLUCOSE + Leave_ATP → Leave_ADP + Leave_ALPHA-GLC-6-P + Leave_PROTON  (cytosol)

692. Leave R GLUCOSE-6-PHOSPHATE-1-EPIMERASE-RXN c (Leave_MNXR153714_c)
   Leave_ALPHA-GLC-6-P ⇌ Leave_GLC-6-P  (cytosol)
   Genes: Leave_GN7V-64688 or Leave_GN7V-64791 or Leave_GN7V-65614 or Leave_GN7V-42137 or Leave_GN7V-42636 or Leave_GN7V-43451 or Leave_GN7V-43818 or Leave_GN7V-48477 or Leave_GN7V-51142 or Leave_GN7V-53247 or Leave_GN7V-54964 or Leave_GN7V-55315 or Leave_GN7V-56609 or Leave_GN7V-57634 or Leave_GN7V-62995

693. Leave R PHOSPHOGLUCMUT-RXN c (Leave_MNXR145962_c)
   Leave_GLC-1-P ⇌ Leave_GLC-6-P  (cytosol)
   Genes: Leave_GN7V-50206 or Leave_GN7V-55679

694. Leave R RXN-4704 c (Leave_MNXR121739_c)
   Leave_CPD-4564 + Leave_WATER → Leave_CPD-4563 + Leave_MALONATE + Leave_PROTON  (cytosol)

695. Leave R RXN-9015 c (Leave_MNXR146094_c)
   Leave_OXYGEN-MOLECULE + Leave_SPERMINE + Leave_WATER → Leave_CPD-6082 + Leave_HYDROGEN-PEROXIDE + Leave_SPERMIDINE  (cytosol)
   Genes: Leave_GN7V-46016 or Leave_GN7V-48571 or Leave_GN7V-59372 or Leave_GN7V-59157 or Leave_GN7V-57836 or Leave_GN7V-49764 or Leave_GN7V-53025 or Leave_GN7V-60367 or Leave_GN7V-43756 or Leave_GN7V-41254 or Leave_GN7V-56338 or Leave_GN7V-59659 or Leave_GN7V-47911 or Leave_GN7V-64417 or Leave_GN7V-57491 or Leave_GN7V-58466 or Leave_GN7V-40510 or Leave_GN7V-60836 or Leave_GN7V-53484 or Leave_GN7V-44932 or Leave_GN7V-60976 or Leave_GN7V-62231

696. Leave R SPERMINE-SYNTHASE-RXN c (Leave_MNXR96042_c)
   Leave_S-ADENOSYLMETHIONINAMINE + Leave_SPERMIDINE → Leave_5-METHYLTHIOADENOSINE + Leave_PROTON + Leave_SPERMINE  (cytosol)
   Genes: Leave_GN7V-58551 or Leave_GN7V-63457 or Leave_GN7V-51158 or Leave_GN7V-59795 or Leave_GN7V-56283 or Leave_GN7V-66068

697. Leave R RXN-9629 c (Leave_MNXR103462_c)
   Leave_CPD-9965 + Leave_WATER → Leave ARACHIDIC ACID + Leave_CO-A + Leave_PROTON  (cytosol)

698. Leave R RXN0-5001 c (Leave_RXN0-5001_c)
   Leave_WATER + Leave_XYLAN → Leave_D-Xylopyranose  (cytosol)
   Genes: Leave_GN7V-50077 or Leave_GN7V-49676 or Leave_GN7V-47116

699. Leave R RXN0-5185 c (Leave_MNXR123213_c)
   Leave_CPD-2961 + Leave_WATER → Leave_GLUCONATE + Leave_Pi  (cytosol)
   Genes: Leave_GN7V-49321 or Leave_GN7V-43544 or Leave_GN7V-42958 or Leave_GN7V-42150 or Leave_GN7V-46716 or Leave_GN7V-58640

700. Leave R GLUCONOKIN-RXN c (Leave_MNXR100390_c)
   Leave_ATP + Leave_GLUCONATE → Leave_ADP + Leave_CPD-2961 + Leave_PROTON  (cytosol)
   Genes: Leave_GN7V-65760 or Leave_GN7V-66121 or Leave_GN7V-40802 or Leave_GN7V-60001

701. Leave R RXN0-901 c (Leave_MNXR146739_c)
   Leave_NAD + Leave_WATER + Leave_XANTHINE → Leave_NADH + Leave_PROTON + Leave_URATE  (cytosol)
   Genes: Leave_GN7V-50741 or Leave_GN7V-55842 or Leave_GN7V-65339

702. Leave R URICASE c (Leave_URICASE_c)
   Leave_OXYGEN-MOLECULE + Leave_URATE + 2 Leave_WATER → Leave_CARBON-DIOXIDE + Leave_HYDROGEN-PEROXIDE + Leave_S-ALLANTOIN  (cytosol)

703. Leave R RXN66-3 c (Leave_MNXR95749_c)
   Leave_ACETALD + Leave_NAD + Leave_WATER → Leave_ACET + Leave_NADH + 2 Leave_PROTON  (cytosol)
   Genes: Leave_GN7V-61820 or Leave_GN7V-52123 or Leave_GN7V-51587 or Leave_GN7V-51236 or Leave_GN7V-44597 or Leave_GN7V-60209 or Leave_GN7V-61964 or Leave_GN7V-49137 or Leave_GN7V-43049

704. Leave R S-ADENMETSYN-RXN c (Leave_MNXR101407_c)
   Leave_ATP + Leave_MET + Leave_WATER → Leave_PPI + Leave_Pi + Leave_S-ADENOSYLMETHIONINE  (cytosol)
   Genes: Leave_GN7V-62775 or Leave_GN7V-59454 or Leave_GN7V-52426 or Leave_GN7V-42084 or Leave_GN7V-62538 or Leave_GN7V-56152 or Leave_GN7V-58549 or Leave_GN7V-48603 or Leave_GN7V-60338 or Leave_GN7V-52739 or Leave_GN7V-54380 or Leave_GN7V-60432

705. Leave R RXN-1104 c (Leave_MNXR108123_c)
   Leave_CPD-676 + Leave_S-ADENOSYLMETHIONINE → Leave_ADENOSYL-HOMO-CYS + Leave_FERULIC-ACID + Leave_PROTON  (cytosol)
   Genes: Leave_GN7V-52298 or Leave_GN7V-57677 or Leave_GN7V-51392 or Leave_GN7V-49472 or Leave_GN7V-59056 or Leave_GN7V-61268 or Leave_GN7V-49149 or Leave_GN7V-52711 or Leave_GN7V-47516 or Leave_GN7V-62489 or Leave_GN7V-63765 or Leave_GN7V-61761 or Leave_GN7V-49716 or Leave_GN7V-60969 or Leave_GN7V-56670

706. Leave R RXN-1143 c (Leave_MNXR110363_c)
   Leave_5-HYDROXY-CONIFERALDEHYDE + Leave_S-ADENOSYLMETHIONINE → Leave_ADENOSYL-HOMO-CYS + Leave_PROTON + Leave_SINAPALDEHYDE  (cytosol)

707. Leave R UGD-RXN c (Leave_MNXR152121_c)
   Leave_CPD-12575 + 2 Leave_NAD + Leave_WATER → 2 Leave_NADH + 3 Leave_PROTON + Leave_UDP-GLUCURONATE  (cytosol)
   Genes: Leave_GN7V-43260 or Leave_GN7V-43574 or Leave_GN7V-44081 or Leave_GN7V-44993 or Leave_GN7V-48422 or Leave_GN7V-51057 or Leave_GN7V-56065 or Leave_GN7V-56393 or Leave_GN7V-58857 or Leave_GN7V-61925

708. Leave R UDP-GLUCURONATE-4-EPIMERASE-RXN c (Leave_MNXR105084_c)
   Leave_UDP-GLUCURONATE → Leave_UDP-D-GALACTURONATE  (cytosol)
   Genes: Leave_GN7V-44136 or Leave_GN7V-44440 or Leave_GN7V-46986 or Leave_GN7V-48449 or Leave_GN7V-50963 or Leave_GN7V-54147 or Leave_GN7V-54528 or Leave_GN7V-55151 or Leave_GN7V-57175 or Leave_GN7V-59747 or Leave_GN7V-62832

709. Leave R URUR-RXN c (Leave_MNXR109676_c)
   Leave_CPD0-2298 + Leave_WATER → Leave_AMMONIUM + Leave_CPD-1091  (cytosol)
   Genes: Leave_GN7V-54172 or Leave_GN7V-59359

710. Leave R Verbascose-Degradation c (Leave_Verbascose-Degradation_c)
   Leave_CPD-8065 + Leave_WATER → Leave_ALPHA-D-GALACTOSE + Leave_CPD-170  (cytosol)

711. Leave R RXN-8286 c (Leave_MNXR122224_c)
   2 Leave_CPD-170 → Leave_CPD-1099 + Leave_CPD-8065  (cytosol)
   Genes: Leave_GN7V-57784 or Leave_GN7V-55092 or Leave_GN7V-53731 or Leave_GN7V-42003

712. Leave R RXN-8287 c (Leave_MNXR122225_c)
   2 Leave_CPD-1099 → Leave_CPD-170 + Leave_SUCROSE  (cytosol)
   Genes: Leave_GN7V-57784 or Leave_GN7V-55092 or Leave_GN7V-53731 or Leave_GN7V-42003

713. Leave R GALACTOKIN-RXN c (Leave_MNXR153743_c)
   Leave_ALPHA-D-GALACTOSE + Leave_ATP → Leave_ADP + Leave_GALACTOSE-1P + Leave_PROTON  (cytosol)
   Genes: Leave_GN7V-56430 or Leave_GN7V-58281 or Leave_GN7V-58897

714. Leave R GALACTURIDYLYLTRANS-RXN c (Leave_MNXR152269_c)
   Leave_CPD-12575 + Leave_GALACTOSE-1P → Leave_CPD-14553 + Leave_GLC-1-P  (cytosol)

715. Leave R RXN4FS-13 c (Leave_MNXR123655_c)
   Leave_GDP-L-GALACTOSE + Leave_GLC-1-P → Leave_CPDQT-4 + Leave_GDP-D-GLUCOSE  (cytosol)
   Genes: Leave_GN7V-42813 or Leave_GN7V-60188 or Leave_GN7V-53871 or Leave_GN7V-53190

716. Leave R CELLULOSE-SYNTHASE-GDP-FORMING-RXN c (Leave_CELLULOSE-SYNTHASE-GDP-FORMING-RXN_c)
   Leave_GDP-D-GLUCOSE → Leave_CELLULOSE + Leave_GDP + Leave_PROTON  (cytosol)
   Genes: Leave_GN7V-51037 or Leave_GN7V-62964 or Leave_GN7V-47877 or Leave_GN7V-57979 or Leave_GN7V-41012 or Leave_GN7V-46950

717. TSR_CELLULOSE
   0.25 Leave_ATP + Leave_CELLULOSE + 0.25 Root_ATP → 0.25 Leave_ADP + 0.25 Leave_PROTON + 0.25 Leave_Pi + 0.25 Root_ADP + Root_CELLULOSE + 0.25 Root_PROTON + 0.25 Root_Pi  (cytosol)

718. Leave R RXN4FS-14 c (Leave_MNXR123656_c)
   Leave_GDP-D-GLUCOSE ⇌ Leave_GDP-MANNOSE  (cytosol)

719. Leave R RXN-1882 c (Leave_MNXR147099_c)
   Leave_GDP-MANNOSE ⇌ Leave_GDP-L-GALACTOSE  (cytosol)
   Genes: Leave_GN7V-41117 or Leave_GN7V-48922 or Leave_GN7V-53540 or Leave_GN7V-54869 or Leave_GN7V-61321

720. Leave R RXN-7772 c (Leave_MNXR150032_c)
   Leave_CPD-7078 ⇌ Leave_GDP-L-GALACTOSE  (cytosol)
   Genes: Leave_GN7V-61321 or Leave_GN7V-48922 or Leave_GN7V-54869 or Leave_GN7V-53540 or Leave_GN7V-41117

721. Leave R RXN4FS-12 c (Leave_MNXR151377_c)
   Leave_GDP-L-GALACTOSE + Leave_MANNOSE-1P → Leave_CPDQT-4 + Leave_GDP-MANNOSE  (cytosol)
   Genes: Leave_GN7V-42813 or Leave_GN7V-60188 or Leave_GN7V-53871 or Leave_GN7V-53190

722. Leave R RXN-7771 c (Leave_MNXR150030_c)
   Leave_GDP-MANNOSE → Leave_CPD-7078  (cytosol)
   Genes: Leave_GN7V-61321 or Leave_GN7V-48922 or Leave_GN7V-54869 or Leave_GN7V-53540 or Leave_GN7V-41117

723. Leave R RXN66-532 c (Leave_RXN66-532_c)
   Leave_GLC-1-P ⇌ Leave_D-glucopyranose-6-phosphate  (cytosol)
   Genes: Leave_GN7V-46012 or Leave_GN7V-56203 or Leave_GN7V-55052 or Leave_GN7V-42682 or Leave_GN7V-54652 or Leave_GN7V-42395 or Leave_GN7V-59945 or Leave_GN7V-50206 or Leave_GN7V-55679

724. Leave R MYO-INOSITOL-1-PHOSPHATE-SYNTHASE-RXN c (Leave_MNXR145614_c)
   Leave_D-glucopyranose-6-phosphate → Leave_1-L-MYO-INOSITOL-1-P  (cytosol)
   Genes: Leave_GN7V-47587 or Leave_GN7V-55730 or Leave_GN7V-60501 or Leave_GN7V-61214

725. Leave R MNXR152255 (Leave_MNXR152255)
   Leave_UDP-GLUCOSE ⇌ Leave_CPD-14553  (cytosol)

726. TSR_WATER
   Leave_WATER → Root_WATER  (cytosol)

727. Root R RXN-15348 c (Root_MNXR119302_c)
   Root_HS + Root_OXIDIZED-GLUTATHIONE → Root_CPD-11281 + Root_GLUTATHIONE  (cytosol)

728. Root R RXN-2601 c (Root_MNXR111071_c)
   Root_P-COUMAROYL-COA + Root_QUINATE → Root_4-COUMAROYLQUINATE + Root_CO-A  (cytosol)
   Genes: Root_GN7V-64351 or Root_GN7V-53575 or Root_GN7V-64695 or Root_GN7V-65910 or Root_GN7V-66526

729. Root R UDP-GLUCOSE-46-DEHYDRATASE-RXN c (Root_MNXR152275_c)
   Root_CPD-12575 → Root_CPD-663 + Root_WATER  (cytosol)
   Genes: Root_GN7V-58243 or Root_GN7V-51777 or Root_GN7V-51058 or Root_GN7V-44821 or Root_GN7V-62664 or Root_GN7V-61287 or Root_GN7V-43432 or Root_GN7V-52732 or Root_GN7V-57008

730. Root R RXN-15513 c (Root_MNXR102547_c)
   Root_2-PG ⇌ Root_G3P  (cytosol)
   Genes: Root_GN7V-53740 or Root_GN7V-64313 or Root_GN7V-57453 or Root_GN7V-52938 or Root_GN7V-59827 or Root_GN7V-47764 or Root_GN7V-47034 or Root_GN7V-62483 or Root_GN7V-41742 or Root_GN7V-64842 or Root_GN7V-66208

731. Leave R 5.3.1.23-RXN c (Leave_MNXR101759_c)
   Leave_CPD-444 → Leave_CPD-1063  (cytosol)
   Genes: Leave_GN7V-53707 or Leave_GN7V-54491

732. Leave R R145-RXN c (Leave_MNXR125830_c)
   Leave_CPD-1063 → Leave_CPD-8999 + Leave_WATER  (cytosol)
   Genes: Leave_GN7V-63574 or Leave_GN7V-47253 or Leave_GN7V-59159 or Leave_GN7V-65325 or Leave_GN7V-67186

733. Leave R ADENPRIBOSYLTRAN-RXN c (Leave_MNXR95482_c)
   Leave_ADENINE + Leave_PRPP → Leave_AMP + Leave_PPI  (cytosol)
   Genes: Leave_GN7V-58410 or Leave_GN7V-58369 or Leave_GN7V-57701 or Leave_GN7V-63208 or Leave_GN7V-44091 or Leave_GN7V-61966 or Leave_GN7V-46845 or Leave_GN7V-60599 or Leave_GN7V-59032 or Leave_GN7V-59403 or Leave_GN7V-41294 or Leave_GN7V-65785 or Leave_GN7V-65867 or Leave_GN7V-67018

734. Leave R OHMETPYRKIN-RXN c (Leave_MNXR100664_c)
   Leave_ATP + Leave_HMP → Leave_ADP + Leave_AMINO-HYDROXYMETHYL-METHYL-PYR-P + Leave_PROTON  (cytosol)
   Genes: Leave_GN7V-63291 or Leave_GN7V-44814

735. Leave R PYRIMSYN3-RXN c (Leave_MNXR103045_c)
   Leave_AMINO-HYDROXYMETHYL-METHYL-PYR-P + Leave_ATP → Leave_ADP + Leave_AMINO-HYDROXYMETHYL-METHYLPYRIMIDINE-PP  (cytosol)
   Genes: Leave_GN7V-63291 or Leave_GN7V-44814

736. Leave R THIAZOLSYN3-RXN c (Leave_MNXR100611_c)
   Leave_ATP + Leave_THZ → Leave_ADP + Leave_PROTON + Leave_THZ-P  (cytosol)
   Genes: Leave_GN7V-50922

737. Leave R DUDPKIN-RXN c (Leave_MNXR101938_c)
   Leave_ATP + Leave_DUDP → Leave_ADP + Leave_DUTP  (cytosol)
   Genes: Leave_GN7V-45814 or Leave_GN7V-63860

738. Leave R PNPOXI-RXN c (Leave_MNXR102438_c)
   Leave_OXYGEN-MOLECULE + Leave_PYRIDOXINE-5P → Leave_HYDROGEN-PEROXIDE + Leave PYRIDOXAL PHOSPHATE  (cytosol)
   Genes: Leave_GN7V-65459 or Leave_GN7V-66152 or Leave_GN7V-51722

739. Leave R R147-RXN c (Leave_MNXR95227_c)
   Leave_CPD-85 + Leave_OXYGEN-MOLECULE → Leave_CPD-479 + Leave_FORMATE + Leave_PROTON  (cytosol)
   Genes: Leave_GN7V-58414 or Leave_GN7V-62057 or Leave_GN7V-43457 or Leave_GN7V-46096 or Leave_GN7V-53498

740. Leave R F16ALDOLASE-RXN c (Leave_MNXR153520_c)
   Leave_FRUCTOSE-16-DIPHOSPHATE ⇌ Leave_DIHYDROXY-ACETONE-PHOSPHATE + Leave_GAP  (cytosol)
   Genes: Leave_GN7V-64230 or Leave_GN7V-58287 or Leave_GN7V-51992 or Leave_GN7V-61737 or Leave_GN7V-51502 or Leave_GN7V-56214 or Leave_GN7V-58257 or Leave_GN7V-50120 or Leave_GN7V-55582 or Leave_GN7V-48939 or Leave_GN7V-48629 or Leave_GN7V-52776 or Leave_GN7V-44396 or Leave_GN7V-52823 or Leave_GN7V-40724

741. Leave R TRIOSEPISOMERIZATION-RXN c (Leave_MNXR146574_c)
   Leave_GAP ⇌ Leave_DIHYDROXY-ACETONE-PHOSPHATE  (cytosol)
   Genes: Leave_GN7V-41195 or Leave_GN7V-43566 or Leave_GN7V-43698 or Leave_GN7V-44268 or Leave_GN7V-44948 or Leave_GN7V-49009

742. TSR_FRUCTOSE-16-DIPHOSPHATE
   0.25 Leave_ATP + Leave_FRUCTOSE-16-DIPHOSPHATE + 0.25 Root_ATP → 0.25 Leave_ADP + 0.25 Leave_PROTON + 0.25 Leave_Pi + 0.25 Root_ADP + Root_FRUCTOSE-16-DIPHOSPHATE + 0.25 Root_PROTON + 0.25 Root_Pi  (cytosol)

743. Leave R RIB5PISOM-RXN c (Leave_MNXR146354_c)
   Leave_RIBOSE-5P ⇌ Leave_RIBULOSE-5P  (cytosol)
   Genes: Leave_GN7V-65029 or Leave_GN7V-65221 or Leave_GN7V-65586 or Leave_GN7V-44832 or Leave_GN7V-49691 or Leave_GN7V-49897 or Leave_GN7V-51962 or Leave_GN7V-57111

744. Leave R RIBULP3EPIM-RXN c (Leave_MNXR104083_c)
   Leave_RIBULOSE-5P ⇌ Leave_XYLULOSE-5-PHOSPHATE  (cytosol)
   Genes: Leave_GN7V-41309 or Leave_GN7V-41776 or Leave_GN7V-44965 or Leave_GN7V-61836

745. Leave R L-ARABINOKINASE-RXN c (Leave_MNXR116000_c)
   Leave_ATP + Leave_L-ARABINOSE → Leave_ADP + Leave_CPD-1825 + Leave_PROTON  (cytosol)
   Genes: Leave_GN7V-41944 or Leave_GN7V-56473

746. Leave R MANNKIN-RXN c (Leave_MNXR152968_c)
   Leave_ATP + Leave_D-mannopyranose → Leave_ADP + Leave_MANNOSE-6P + Leave_PROTON  (cytosol)
   Genes: Leave_GN7V-43253 or Leave_GN7V-57088 or Leave_GN7V-49822 or Leave_GN7V-41644

747. Leave R PHOSMANMUT-RXN c (Leave_MNXR145704_c)
   Leave_MANNOSE-6P → Leave_MANNOSE-1P  (cytosol)
   Genes: Leave_GN7V-42682 or Leave_GN7V-54652 or Leave_GN7V-42395 or Leave_GN7V-60768 or Leave_GN7V-63967

748. Leave R MEVALONATE-KINASE-RXN c (Leave_MNXR145601_c)
   Leave_ATP + Leave_MEVALONATE → Leave_ADP + Leave_CPD-499 + Leave_PROTON  (cytosol)
   Genes: Leave_GN7V-55251 or Leave_GN7V-59296

749. Leave R PANTOTHENATE-KIN-RXN c (Leave_MNXR103050_c)
   Leave_ATP + Leave_PANTOTHENATE → Leave_4-P-PANTOTHENATE + Leave_ADP + Leave_PROTON  (cytosol)
   Genes: Leave_GN7V-45423 or Leave_GN7V-46648 or Leave_GN7V-48213 or Leave_GN7V-48430 or Leave_GN7V-48786 or Leave_GN7V-50285 or Leave_GN7V-50961 or Leave_GN7V-58808 or Leave_GN7V-59196

750. Leave R PNKIN-RXN c (Leave_MNXR103362_c)
   Leave_ATP + Leave_PYRIDOXINE → Leave_ADP + Leave_PROTON + Leave_PYRIDOXINE-5P  (cytosol)
   Genes: Leave_GN7V-42051 or Leave_GN7V-57000

751. Leave R PRPPSYN-RXN c (Leave_MNXR146142_c)
   Leave_ATP + Leave_RIBOSE-5P → Leave_AMP + Leave_PROTON + Leave_PRPP  (cytosol)
   Genes: Leave_GN7V-40519 or Leave_GN7V-40545 or Leave_GN7V-41199 or Leave_GN7V-42011 or Leave_GN7V-49448 or Leave_GN7V-52088 or Leave_GN7V-56598 or Leave_GN7V-61153

752. Leave R TYROSINE--TRNA-LIGASE-RXN c (Leave_MNXR124080_c)
   Leave_ATP + Leave_TYR-tRNAs + Leave_TYR → Leave_AMP + Leave_Charged-TYR-tRNAs + Leave_PPI  (cytosol)
   Genes: Leave_GN7V-44563 or Leave_GN7V-48437 or Leave_GN7V-52011 or Leave_GN7V-53270 or Leave_GN7V-58980

753. Leave R RXN-15348 c (Leave_MNXR119302_c)
   Leave_HS + Leave_OXIDIZED-GLUTATHIONE → Leave_CPD-11281 + Leave_GLUTATHIONE  (cytosol)

754. Leave R PEPCARBOX-RXN c (Leave_MNXR116110_c)
   Leave_HCO3 + Leave_PHOSPHO-ENOL-PYRUVATE → Leave OXALACETIC ACID + Leave_Pi  (cytosol)
   Genes: Leave_GN7V-40511 or Leave_GN7V-42875 or Leave_GN7V-42956 or Leave_GN7V-42981 or Leave_GN7V-44774 or Leave_GN7V-46591 or Leave_GN7V-48672 or Leave_GN7V-49116 or Leave_GN7V-53580 or Leave_GN7V-54362 or Leave_GN7V-55737 or Leave_GN7V-57825 or Leave_GN7V-60296 or Leave_GN7V-60392 or Leave_GN7V-61034 or Leave_GN7V-63575

755. Leave R RXN-2601 c (Leave_MNXR111071_c)
   Leave_P-COUMAROYL-COA + Leave_QUINATE → Leave_4-COUMAROYLQUINATE + Leave_CO-A  (cytosol)
   Genes: Leave_GN7V-64351 or Leave_GN7V-53575 or Leave_GN7V-64695 or Leave_GN7V-65910 or Leave_GN7V-66526

756. Leave R UDP-GLUCOSE-46-DEHYDRATASE-RXN c (Leave_MNXR152275_c)
   Leave_CPD-12575 → Leave_CPD-663 + Leave_WATER  (cytosol)
   Genes: Leave_GN7V-58243 or Leave_GN7V-51777 or Leave_GN7V-51058 or Leave_GN7V-44821 or Leave_GN7V-62664 or Leave_GN7V-61287 or Leave_GN7V-43432 or Leave_GN7V-52732 or Leave_GN7V-57008

757. Leave R RXN-15513 c (Leave_MNXR102547b_c)
   Leave_2-PG ⇌ Leave_G3P  (cytosol)
   Genes: Leave_GN7V-53740 or Leave_GN7V-64313 or Leave_GN7V-57453 or Leave_GN7V-52938 or Leave_GN7V-59827 or Leave_GN7V-47764 or Leave_GN7V-47034 or Leave_GN7V-62483 or Leave_GN7V-41742 or Leave_GN7V-64842 or Leave_GN7V-66208

758. Leave R ADENYL-KIN-RXN p (Leave_MNXR95450_p)
   Leave_AMP + Leave_ATP → 2 Leave_ADP  (compartment p)
   Genes: Leave_GN7V-66511 or Leave_GN7V-42186 or Leave_GN7V-42576 or Leave_GN7V-43034 or Leave_GN7V-43101 or Leave_GN7V-43222 or Leave_GN7V-45076 or Leave_GN7V-46322 or Leave_GN7V-46627 or Leave_GN7V-47378 or Leave_GN7V-47649 or Leave_GN7V-47889 or Leave_GN7V-56104 or Leave_GN7V-58443 or Leave_GN7V-58456 or Leave_GN7V-60018 or Leave_GN7V-62314 or Leave_GN7V-63430 or Leave_GN7V-63706 or Leave_GN7V-64152

759. Leave R CDPKIN-RXN p (Leave_MNXR101936_p)
   Leave_ATP + Leave_CDP ⇌ Leave_ADP + Leave_CTP  (compartment p)
   Genes: Leave_GN7V-52215 or Leave_GN7V-45814 or Leave_GN7V-63860 or Leave_GN7V-56959

760. Leave R GDPKIN-RXN p (Leave_MNXR96119_p)
   Leave_ATP + Leave_GDP ⇌ Leave_ADP + Leave_GTP  (compartment p)
   Genes: Leave_GN7V-52215 or Leave_GN7V-56959

761. Leave R ADENYLOSUCCINATE-SYNTHASE-RXN p (Leave_MNXR95495_p)
   Leave_GTP + Leave_IMP + Leave_L-ASPARTATE → Leave_ADENYLOSUCC + Leave_GDP + 2 Leave_PROTON + Leave_Pi  (compartment p)
   Genes: Leave_GN7V-53115 or Leave_GN7V-56821 or Leave_GN7V-63355

762. Leave R ACETOLACTSYN-RXN p (Leave_MNXR146818_p)
   Leave_PROTON + 2 Leave_PYRUVATE → Leave_2-ACETO-LACTATE + Leave_CARBON-DIOXIDE  (compartment p)
   Genes: Leave_GN7V-57156 or Leave_GN7V-55556 or Leave_GN7V-42859 or Leave_GN7V-57108 or Leave_GN7V-54781 or Leave_GN7V-48566 or Leave_GN7V-48544

763. Leave R RIBULOSE-BISPHOSPHATE-CARBOXYLASE-RXN p (Leave_MNXR103435_p)
   Leave_CARBON-DIOXIDE + Leave_D-RIBULOSE-15-P2 + Leave_WATER → 2 Leave_G3P + 2 Leave_PROTON  (compartment p)
   Genes: Leave_GN7V-41340 or Leave_GN7V-44498 or Leave_GN7V-45417 or Leave_GN7V-46152 or Leave_GN7V-46208 or Leave_GN7V-46977 or Leave_GN7V-49145 or Leave_GN7V-49914 or Leave_GN7V-52285 or Leave_GN7V-55537 or Leave_GN7V-56344 or Leave_GN7V-63349

764. Leave R 3PGAREARR-RXN p (Leave_MNXR102547_p)
   Leave_2-PG ⇌ Leave_G3P  (compartment p)
   Genes: Leave_GN7V-41742 or Leave_GN7V-62483 or Leave_GN7V-45448

765. Leave R PGLYCDEHYDROG-RXN p (Leave_MNXR102527_p)
   Leave_G3P + Leave_NAD ⇌ Leave_3-P-HYDROXYPYRUVATE + Leave_NADH + Leave_PROTON  (compartment p)
   Genes: Leave_GN7V-44543 or Leave_GN7V-48681 or Leave_GN7V-56612 or Leave_GN7V-60466 or Leave_GN7V-63161

766. Leave R PYRROLINECARBREDUCT-RXN-NAD p (Leave_PYRROLINECARBREDUCT-RXN-NAD_p)
   Leave L-DELTA1-PYRROLINE 5-CARBOXYLATE + Leave_NADH + 2 Leave_PROTON → Leave_NAD + Leave_PRO  (compartment p)
   Genes: Leave_GN7V-47126 or Leave_GN7V-56268

767. Leave R 1.2.1.2-RXN p (Leave_MNXR99475_p)
   Leave_FORMATE + Leave_NAD → Leave_CARBON-DIOXIDE + Leave_NADH  (compartment p)
   Genes: Leave_GN7V-41395 or Leave_GN7V-41522 or Leave_GN7V-58060

768. Leave R RXN-7678-NAD p (Leave_RXN-7678-NAD_p)
   Leave_CHLOROPHYLL-B + Leave_NADH → Leave_CPD-7016 + Leave_NAD  (compartment p)
   Genes: Leave_GN7V-45673 or Leave_GN7V-60497 or Leave_GN7V-62505

769. Leave R RXN-7679 p (Leave_MNXR150499_p)
   Leave_CPD-7016 + 2 Leave_PROTON + 2 Leave_Reduced-ferredoxins → Leave_CHLOROPHYLL-A + 2 Leave_Oxidized-ferredoxins + Leave_WATER  (compartment p)
   Genes: Leave_GN7V-66328 or Leave_GN7V-66789

770. Leave R ACETYLORNDEACET-RXN p (Leave_MNXR95377_p)
   Leave_N-ALPHA-ACETYLORNITHINE + Leave_WATER → Leave_ACET + Leave_L-ORNITHINE  (compartment p)
   Genes: Leave_GN7V-44110 or Leave_GN7V-49929

771. Leave R ORNCARBAMTRANSFER-RXN p (Leave_MNXR102137_p)
   Leave_CARBAMOYL-P + Leave_L-ORNITHINE ⇌ Leave_L-CITRULLINE + Leave_PROTON + Leave_Pi  (compartment p)
   Genes: Leave_GN7V-42679 or Leave_GN7V-41225 or Leave_GN7V-66191

772. Leave R ACETOOHBUTREDUCTOISOM-RXN p (Leave_MNXR145321_p)
   Leave_2-ACETO-2-HYDROXY-BUTYRATE + Leave_NADPH + Leave_PROTON → Leave_1-KETO-2-METHYLVALERATE + Leave_NADP  (compartment p)

773. Leave R DIHYDROXYMETVALDEHYDRAT-RXN p (Leave_MNXR97359_p)
   Leave_1-KETO-2-METHYLVALERATE → Leave_2-KETO-3-METHYL-VALERATE + Leave_WATER  (compartment p)

774. Leave R Alpha-Linolenoyl-ACP-hydrolase p (Leave_Alpha-Linolenoyl-ACP-hydrolase_p)
   Leave_Linolenoyl-ACPs + Leave_WATER → Leave_ACP + Leave LINOLENIC ACID + Leave_PROTON  (compartment p)

775. Leave R ACETOOHBUTSYN-RXN p (Leave_MNXR151588_p)
   Leave_2-OXOBUTANOATE + Leave_PROTON + Leave_PYRUVATE → Leave_2-ACETO-2-HYDROXY-BUTYRATE + Leave_CARBON-DIOXIDE  (compartment p)

776. Leave R RXN0-5224 p (Leave_._p)
   Leave_HCO3 + Leave_PROTON ⇌ Leave_CARBON-DIOXIDE + Leave_WATER  (compartment p)

777. Leave R CARBPSYN-RXN p (Leave_MNXR96485_p)
   2 Leave_ATP + Leave_GLN + Leave_HCO3 + Leave_WATER → 2 Leave_ADP + Leave_CARBAMOYL-P + Leave_GLT + 2 Leave_PROTON + Leave_Pi  (compartment p)
   Genes: Leave_GN7V-62829 or Leave_GN7V-62090 or Leave_GN7V-64537 or Leave_GN7V-65751 or Leave_GN7V-65991 or Leave_GN7V-43803 or Leave_GN7V-46118 or Leave_GN7V-48118 or Leave_GN7V-49924

778. Leave R ASPCARBTRANS-RXN p (Leave_MNXR96080_p)
   Leave_CARBAMOYL-P + Leave_L-ASPARTATE → Leave_CARBAMYUL-L-ASPARTATE + Leave_PROTON + Leave_Pi  (compartment p)
   Genes: Leave_GN7V-41152 or Leave_GN7V-41719 or Leave_GN7V-48279 or Leave_GN7V-49752 or Leave_GN7V-57256

779. Leave R ASPARTATE-SEMIALDEHYDE-DEHYDROGENASE-RXN p (Leave_MNXR96039_p)
   Leave_L-BETA-ASPARTYL-P + Leave_NADPH + Leave_PROTON → Leave_L-ASPARTATE-SEMIALDEHYDE + Leave_NADP + Leave_Pi  (compartment p)
   Genes: Leave_GN7V-45187 or Leave_GN7V-50871

780. Leave R DIHYDRODIPICSYN-RXN p (Leave_MNXR113514_p)
   Leave_L-ASPARTATE-SEMIALDEHYDE + Leave_PYRUVATE → Leave_2-3-DIHYDRODIPICOLINATE + Leave_PROTON + 2 Leave_WATER  (compartment p)
   Genes: Leave_GN7V-58264 or Leave_GN7V-47804 or Leave_GN7V-46484 or Leave_GM-DAPA

781. Leave R CARBOXYCYCLOHEXADIENYL-DEHYDRATASE-RXN p (Leave_MNXR95958_p)
   Leave_CPD-659 + Leave_PROTON → Leave_CARBON-DIOXIDE + Leave_PHE + Leave_WATER  (compartment p)
   Genes: Leave_GN7V-58461 or Leave_GN7V-49901 or Leave_GN7V-55378 or Leave_GN7V-54728 or Leave_GN7V-52589 or Leave_GN7V-55523 or Leave_GN7V-55750 or Leave_GN7V-60648 or Leave_GN7V-65444 or Leave_GN7V-43360 or Leave_GN7V-45036

782. Leave R CYSTATHIONINE-BETA-LYASE-RXN p (Leave_MNXR96469_p)
   Leave_L-CYSTATHIONINE + Leave_WATER → Leave_AMMONIUM + Leave_HOMO-CYS + Leave_PYRUVATE  (compartment p)
   Genes: Leave_GN7V-49351 or Leave_GN7V-43158 or Leave_GN7V-41494

783. Leave R HOMOCYSMETB12-RXN p (Leave_MNXR115965_p)
   Leave_5-METHYL-THF + Leave_HOMO-CYS → Leave_MET + Leave_THF  (compartment p)

784. Leave R GLYOHMETRANS-RXN p (Leave_MNXR115952_p)
   Leave_SER + Leave_THF ⇌ Leave_GLY + Leave_METHYLENE-THF + Leave_WATER  (compartment p)
   Genes: Leave_GN7V-64595 or Leave_GN7V-65272 or Leave_GN7V-66551 or Leave_GN7V-41277 or Leave_GN7V-43993 or Leave_GN7V-46375 or Leave_GN7V-47833 or Leave_GN7V-48482 or Leave_GN7V-51431 or Leave_GN7V-52617 or Leave_GN7V-52972 or Leave_GN7V-54123 or Leave_GN7V-56574 or Leave_GN7V-59189 or Leave_GN7V-60271 or Leave_GN7V-61285 or Leave_GN7V-63027 or Leave_GN7V-63134 or Leave_GN7V-63905

785. Leave R GLYRIBONUCSYN-RXN p (Leave_MNXR103139_p)
   Leave_5-P-BETA-D-RIBOSYL-AMINE + Leave_ATP + Leave_GLY → Leave_5-PHOSPHO-RIBOSYL-GLYCINEAMIDE + Leave_ADP + Leave_PROTON + Leave_Pi  (compartment p)
   Genes: Leave_GN7V-62561

786. Leave R DIAMINOPIMDECARB-RXN p (Leave_MNXR97141_p)
   Leave_MESO-DIAMINOPIMELATE + Leave_PROTON → Leave_CARBON-DIOXIDE + Leave_LYS  (compartment p)
   Genes: Leave_GN7V-48527 or Leave_GN7V-49007 or Leave_GN7V-52951 or Leave_GN7V-58859

787. Leave R DIHYDROOROT-RXN p (Leave_MNXR97428_p)
   Leave_CARBAMYUL-L-ASPARTATE + Leave_PROTON → Leave_DI-H-OROTATE + Leave_WATER  (compartment p)
   Genes: Leave_GN7V-40596 or Leave_GN7V-55078 or Leave_GN7V-59501

788. Leave R DAHPSYN-RXN p (Leave_MNXR97218_p)
   Leave_ERYTHROSE-4P + Leave_PHOSPHO-ENOL-PYRUVATE + Leave_WATER → Leave_3-DEOXY-D-ARABINO-HEPTULOSONATE-7-P + Leave_Pi  (compartment p)
   Genes: Leave_GN7V-41038 or Leave_GN7V-48419 or Leave_GN7V-60346 or Leave_GN7V-63304

789. Leave R 3-DEHYDROQUINATE-SYNTHASE-RXN p (Leave_MNXR153355_p)
   Leave_3-DEOXY-D-ARABINO-HEPTULOSONATE-7-P → Leave_DEHYDROQUINATE + Leave_Pi  (compartment p)
   Genes: Leave_GN7V-40488 or Leave_GN7V-40498

790. Leave R 3-DEHYDROQUINATE-DEHYDRATASE-RXN p (Leave_MNXR153360_p)
   Leave_DEHYDROQUINATE → Leave_3-DEHYDRO-SHIKIMATE + Leave_WATER  (compartment p)
   Genes: Leave_GN7V-52609 or Leave_GN7V-58930 or Leave_GN7V-59393 or Leave_GN7V-63374 or Leave_GN7V-64219

791. Leave R F16BDEPHOS-RXN p (Leave_MNXR153098_p)
   Leave_FRUCTOSE-16-DIPHOSPHATE + Leave_WATER → Leave_FRUCTOSE-6P + Leave_Pi  (compartment p)
   Genes: Leave_GN7V-43841 or Leave_GN7V-49780 or Leave_GN7V-49814 or Leave_GN7V-52888 or Leave_GN7V-54730 or Leave_GN7V-62771 or Leave_GN7V-62893 or Leave_GN7V-63361 or Leave_GN7V-63932

792. Leave R 2TRANSKETO-RXN p (Leave_MNXR146557_p)
   Leave_ERYTHROSE-4P + Leave_XYLULOSE-5-PHOSPHATE ⇌ Leave_FRUCTOSE-6P + Leave_GAP  (compartment p)

793. Leave R 1TRANSKETO-RXN p (Leave_MNXR152016_p)
   Leave_D-SEDOHEPTULOSE-7-P + Leave_GAP ⇌ Leave_RIBOSE-5P + Leave_XYLULOSE-5-PHOSPHATE  (compartment p)
   Genes: Leave_GN7V-52131 or Leave_GN7V-41794 or Leave_GN7V-57735 or Leave_GN7V-49313 or Leave_GN7V-54496

794. Leave R RIBULP3EPIM-RXN p (Leave_MNXR104083_p)
   Leave_RIBULOSE-5P ⇌ Leave_XYLULOSE-5-PHOSPHATE  (compartment p)
   Genes: Leave_GN7V-41309 or Leave_GN7V-41776 or Leave_GN7V-44965 or Leave_GN7V-61836

795. Leave R PRPPSYN-RXN p (Leave_MNXR146142_p)
   Leave_ATP + Leave_RIBOSE-5P → Leave_AMP + Leave_PROTON + Leave_PRPP  (compartment p)
   Genes: Leave_GN7V-40519 or Leave_GN7V-40545 or Leave_GN7V-41199 or Leave_GN7V-42011 or Leave_GN7V-49448 or Leave_GN7V-52088 or Leave_GN7V-56598 or Leave_GN7V-61153

796. Leave R DIHYDROPICRED-RXN-(NADP) p (Leave_DIHYDROPICRED-RXN-(NADP)_p)
   Leave_2-3-DIHYDRODIPICOLINATE + Leave_NADPH + Leave_PROTON → Leave_DELTA1-PIPERIDEINE-2-6-DICARBOXYLATE + Leave_NADP  (compartment p)
   Genes: Leave_GN7V-41862 or Leave_GN7V-56626

797. Leave R RXN-7737 p (Leave_MNXR97144_p)
   Leave_2-KETOGLUTARATE + Leave_LL-DIAMINOPIMELATE ⇌ Leave_DELTA1-PIPERIDEINE-2-6-DICARBOXYLATE + Leave_GLT + Leave_PROTON + Leave_WATER  (compartment p)
   Genes: Leave_GN7V-42272 or Leave_GN7V-43216 or Leave_GN7V-50689 or Leave_GN7V-55420 or Leave_GN7V-58852 or Leave_GN7V-63965

798. Leave R DXPREDISOM-RXN p (Leave_MNXR153414_p)
   Leave_DEOXYXYLULOSE-5P + Leave_NADPH + Leave_PROTON → Leave_2-C-METHYL-D-ERYTHRITOL-4-PHOSPHATE + Leave_NADP  (compartment p)
   Genes: Leave_GN7V-44070 or Leave_GN7V-52983 or Leave_GN7V-42877 or Leave_GN7V-56658 or Leave_GN7V-62735

799. Leave R MALIC-NADP-RXN p (Leave_MNXR101443_p)
   Leave_MAL + Leave_NADP → Leave_CARBON-DIOXIDE + Leave_NADPH + Leave_PYRUVATE  (compartment p)
   Genes: Leave_GN7V-66052 or Leave_GN7V-42245 or Leave_GN7V-44256 or Leave_GN7V-51054 or Leave_GN7V-52713 or Leave_GN7V-53121 or Leave_GN7V-54579 or Leave_GN7V-54855 or Leave_GN7V-56733 or Leave_GN7V-57208 or Leave_GN7V-57420 or Leave_GN7V-58296 or Leave_GN7V-62030 or Leave_GN7V-63610

800. Leave R DXS-RXN p (Leave_MNXR153417_p)
   Leave_GAP + Leave_PROTON + Leave_PYRUVATE → Leave_CARBON-DIOXIDE + Leave_DEOXYXYLULOSE-5P  (compartment p)
   Genes: Leave_GN7V-41974 or Leave_GN7V-44070 or Leave_GN7V-48057 or Leave_GN7V-48821 or Leave_GN7V-49960 or Leave_GN7V-52983 or Leave_GN7V-53395 or Leave_GN7V-55079 or Leave_GN7V-55866 or Leave_GN7V-57751 or Leave_GN7V-60312 or Leave_GN7V-62289 or Leave_GN7V-63125

801. Leave R GLUTATHIONE-REDUCT-NADPH-RXN p (Leave_MNXR100098_p)
   Leave_NADPH + Leave_OXIDIZED-GLUTATHIONE + Leave_PROTON → 2 Leave_GLUTATHIONE + Leave_NADP  (compartment p)
   Genes: Leave_GN7V-65802 or Leave_GN7V-67290 or Leave_GN7V-43768 or Leave_GN7V-49552 or Leave_GN7V-51135 or Leave_GN7V-58185 or Leave_GN7V-60196

802. Leave R 1.8.4.9-RXN p (Leave_MNXR100441_p)
   Leave_APS + 2 Leave_GLUTATHIONE → Leave_AMP + Leave_OXIDIZED-GLUTATHIONE + 2 Leave_PROTON + Leave_SO3  (compartment p)

803. Leave R SULFITE-REDUCTASE-FERREDOXIN-RXN p (Leave_MNXR104653_p)
   8 Leave_PROTON + 6 Leave_Reduced-ferredoxins + Leave_SO3 → Leave_HS + 6 Leave_Oxidized-ferredoxins + 3 Leave_WATER  (compartment p)
   Genes: Leave_GN7V-41969 or Leave_GN7V-46385

804. Leave R FGAMSYN-RXN p (Leave_MNXR108904_p)
   Leave_5-P-RIBOSYL-N-FORMYLGLYCINEAMIDE + Leave_ATP + Leave_GLN + Leave_WATER → Leave_5-PHOSPHORIBOSYL-N-FORMYLGLYCINEAMIDINE + Leave_ADP + Leave_GLT + Leave_PROTON + Leave_Pi  (compartment p)
   Genes: Leave_GN7V-41482 or Leave_GN7V-62478

805. Leave R GLUC1PADENYLTRANS-RXN p (Leave_MNXR145051_p)
   Leave_ATP + Leave_GLC-1-P + Leave_PROTON → Leave_ADP-D-GLUCOSE + Leave_PPI  (compartment p)
   Genes: Leave_GN7V-65305 or Leave_GN7V-40667 or Leave_GN7V-44434 or Leave_GN7V-45833 or Leave_GN7V-46785 or Leave_GN7V-48401 or Leave_GN7V-49825 or Leave_GN7V-51522 or Leave_GN7V-53013 or Leave_GN7V-55310 or Leave_GN7V-57438 or Leave_GN7V-60045 or Leave_GN7V-60668 or Leave_GN7V-61327 or Leave_GN7V-63145

806. Leave R GLYCOGENSYN-RXN p (Leave_GLYCOGENSYN-RXN_p)
   Leave_ADP-D-GLUCOSE → Leave_ADP + Leave_PROTON + Leave_STARCH  (compartment p)
   Genes: Leave_GN7V-66697 or Leave_GN7V-66740 or Leave_GN7V-41174 or Leave_GN7V-45067 or Leave_GN7V-46897 or Leave_GN7V-47214 or Leave_GN7V-50316 or Leave_GN7V-50317 or Leave_GN7V-53559 or Leave_GN7V-54013 or Leave_GN7V-54320 or Leave_GN7V-57498 or Leave_GN7V-59455 or Leave_GN7V-60828 or Leave_GN7V-64114

807. Leave R GLYOXYLATE-REDUCTASE-NADP+-RXN p (Leave_MNXR100332_p)
   Leave_GLYOX + Leave_NADPH + Leave_PROTON → Leave_GLYCOLLATE + Leave_NADP  (compartment p)
   Genes: Leave_GN7V-64068 or Leave_GN7V-56462 or Leave_GN7V-64381 or Leave_GN7V-60593 or Leave_GN7V-42099 or Leave_GN7V-41339 or Leave_GN7V-60785 or Leave_GN7V-45870

808. Leave R RXN-5682 p (Leave_MNXR106659_p)
   Leave_CPD-659 + Leave_NADP → Leave_CARBON-DIOXIDE + Leave_NADPH + Leave_TYR  (compartment p)
   Genes: Leave_GN7V-41946 or Leave_GN7V-42156 or Leave_GN7V-45388 or Leave_GN7V-45390 or Leave_GN7V-46738 or Leave_GN7V-54515 or Leave_GN7V-55832 or Leave_GN7V-56715

809. Leave R GLUTRNAREDUCT-RXN p (Leave_MNXR115933_p)
   Leave_Charged-GLT-tRNAs + Leave_NADPH → Leave_GLT-tRNAs + Leave_GLUTAMATE-1-SEMIALDEHYDE + Leave_NADP  (compartment p)
   Genes: Leave_GN7V-40534 or Leave_GN7V-45079 or Leave_GN7V-55107 or Leave_GN7V-58039 or Leave_GN7V-59690 or Leave_GN7V-60520

810. Leave R GSAAMINOTRANS-RXN p (Leave_MNXR99850_p)
   Leave_GLUTAMATE-1-SEMIALDEHYDE → Leave_5-AMINO-LEVULINATE  (compartment p)
   Genes: Leave_GN7V-44257 or Leave_GN7V-46893 or Leave_GN7V-51824

811. Leave R PORPHOBILSYNTH-RXN p (Leave_MNXR103095_p)
   2 Leave_5-AMINO-LEVULINATE → Leave_PORPHOBILINOGEN + Leave_PROTON + 2 Leave_WATER  (compartment p)
   Genes: Leave_GN7V-53430 or Leave_GN7V-59580

812. Leave R HOMOSERDEHYDROG-RXN-(NADP) p (Leave_HOMOSERDEHYDROG-RXN-(NADP)_p)
   Leave_L-ASPARTATE-SEMIALDEHYDE + Leave_NADPH + Leave_PROTON → Leave_HOMO-SER + Leave_NADP  (compartment p)
   Genes: Leave_GN7V-44119 or Leave_GN7V-48979 or Leave_GN7V-44712 or Leave_GN7V-49052 or Leave_GN7V-64126

813. Leave R HOMOSERKIN-RXN p (Leave_MNXR100737_p)
   Leave_ATP + Leave_HOMO-SER → Leave_ADP + Leave_O-PHOSPHO-L-HOMOSERINE + Leave_PROTON  (compartment p)
   Genes: Leave_GN7V-66533 or Leave_GN7V-62296

814. Leave R CYSPH-RXN p (Leave_MNXR97021_p)
   Leave_CYS + Leave_O-PHOSPHO-L-HOMOSERINE → Leave_L-CYSTATHIONINE + Leave_Pi  (compartment p)
   Genes: Leave_GN7V-45768 or Leave_GN7V-53853 or Leave_GN7V-61827

815. Leave R Plastidial ATP Synthase p (Leave_Plastidial_ATP_Synthase_p)
   3 Leave_ADP + 3 Leave_Pi + 14 Leave_Pumped-PROTON → 3 Leave_ATP + 11 Leave_PROTON + 3 Leave_WATER  (compartment p)

816. Leave R IGPSYN-RXN p (Leave_MNXR145290_p)
   Leave_CARBOXYPHENYLAMINO-DEOXYRIBULOSE-P + Leave_PROTON → Leave_CARBON-DIOXIDE + Leave_INDOLE-3-GLYCEROL-P + Leave_WATER  (compartment p)
   Genes: Leave_GN7V-47453 or Leave_GN7V-63150

817. Leave R GPH-RXN p (Leave_MNXR102543_p)
   Leave_CPD-67 + Leave_WATER → Leave_GLYCOLLATE + Leave_Pi  (compartment p)
   Genes: Leave_GN7V-45010 or Leave_GN7V-49911 or Leave_GN7V-56969 or Leave_GN7V-61787

818. Leave R HISTCYCLOHYD-RXN p (Leave_MNXR146119_p)
   Leave_PHOSPHORIBOSYL-AMP + Leave_WATER → Leave_PHOSPHORIBOSYL-FORMIMINO-AICAR-P  (compartment p)
   Genes: Leave_GN7V-66652 or Leave_GN7V-54618

819. Leave R PRIBFAICARPISOM-RXN p (Leave_MNXR103169_p)
   Leave_PHOSPHORIBOSYL-FORMIMINO-AICAR-P ⇌ Leave_PHOSPHORIBULOSYL-FORMIMINO-AICAR-P  (compartment p)
   Genes: Leave_GN7V-46554 or Leave_GN7V-53813 or Leave_GN7V-63338

820. Leave R GLUTAMIDOTRANS-RXN p (Leave_MNXR100811_p)
   Leave_GLN + Leave_PHOSPHORIBULOSYL-FORMIMINO-AICAR-P → Leave_AICAR + Leave_D-ERYTHRO-IMIDAZOLE-GLYCEROL-P + Leave_GLT + Leave_PROTON  (compartment p)
   Genes: Leave_GN7V-66383 or Leave_GN7V-51782 or Leave_GN7V-53206 or Leave_GN7V-55705 or Leave_GN7V-56518 or Leave_GN7V-58892

821. Leave R IMIDPHOSDEHYD-RXN p (Leave_MNXR100813_p)
   Leave_D-ERYTHRO-IMIDAZOLE-GLYCEROL-P → Leave_IMIDAZOLE-ACETOL-P + Leave_WATER  (compartment p)
   Genes: Leave_GN7V-43656 or Leave_GN7V-46424 or Leave_GN7V-59941

822. Leave R HISTAMINOTRANS-RXN p (Leave_MNXR95852_p)
   Leave_GLT + Leave_IMIDAZOLE-ACETOL-P → Leave_2-KETOGLUTARATE + Leave_L-HISTIDINOL-P  (compartment p)
   Genes: Leave_GN7V-50429

823. Leave R HISTIDPHOS-RXN p (Leave_MNXR100642_p)
   Leave_L-HISTIDINOL-P + Leave_WATER → Leave_HISTIDINOL + Leave_Pi  (compartment p)
   Genes: Leave_GN7V-62723 or Leave_GN7V-41122

824. Leave R RXN-8001 p (Leave_MNXR100587_p)
   Leave_HISTIDINOL + 2 Leave_NAD + Leave_WATER → Leave_HIS + 2 Leave_NADH + 3 Leave_PROTON  (compartment p)
   Genes: Leave_GN7V-64973 or Leave_GN7V-42392 or Leave_GN7V-55818 or Leave_GN7V-61942

825. Leave R RXN-9635 p (Leave_MNXR150063_p)
   Leave_NADH + Leave_Octadec-2-enoyl-ACPs + Leave_PROTON → Leave_NAD + Leave_Stearoyl-ACPs  (compartment p)
   Genes: Leave_GN7V-46389 or Leave_GN7V-45053 or Leave_GN7V-40755 or Leave_GN7V-51787

826. Leave R RXN-7903 p (Leave_MNXR148127_p)
   Leave_OXYGEN-MOLECULE + 2 Leave_PROTON + 2 Leave_Reduced-ferredoxins + Leave_Stearoyl-ACPs → Leave_Oleoyl-ACPs + 2 Leave_Oxidized-ferredoxins + 2 Leave_WATER  (compartment p)